fatty acid beta-oxidation II (peroxisome) in Schaalia cardiffensis F0333
Subsystem of 888050.3 (emmamglass/ProbioticsAndWomensHealth), a genome-scale metabolic model of Schaalia cardiffensis F0333. It holds 3 reactions and 3 genes.
The model file names no subsystems; reactions are grouped by the subsystem or pathway that their identifiers have in BiGG, VMH, KEGG or MetaCyc, so a group may be only a fragment of its pathway.
The model names genes by KEGG entries, such as gbi:PG2T_09165. These are probably homologs, not this organism's own genes.

1. Acyl-Coa Oxidase (rxn35692_c), EC 1.3.3.6
   O2 + Myristoyl-CoA → H2O2 + (2E)-Tetradecenoyl-CoA  (cytosol)
   Genes: gbi:PG2T_09165

2. Acyl-Coa Oxidase (rxn35691_c), EC 1.3.3.6
   O2 + Palmitoyl-CoA → (2E)-Hexadecenoyl-CoA + H2O2  (cytosol)
   Genes: gbi:PG2T_09165

3. Acyl-Coa Oxidase (rxn35693_c), EC 1.3.3.6
   Hexanoyl-CoA + O2 → (2E)-Hexenoyl-CoA + H2O2  (cytosol)
   Genes: gbi:PG2T_09165 or fnu:FN1424 or ctc:CTC_01387